One subsystem of JX_bin_33_pep (JianfengLiu1/Biohydrogen_GEMs_iMeta), a genome-scale metabolic model of an organism or community that the file does not name: 6 reactions and 2 genes.
The model file names no subsystems; reactions are grouped by the subsystem or pathway that their identifiers have in BiGG, VMH, KEGG or MetaCyc, so a group may be only a fragment of its pathway.

reaction | equation | compartment | EC | gene rule | PMID
Glycolaldehyde dehydrogenase | Glycolaldehyde + H2O + Nicotinamide adenine dinucleotide => Glycolate + 2 H+ + Nicotinamide adenine dinucleotide - reduced | cytosol | 1.2.1.21 | - | -
Methylenetetrahydrofolate dehydrogenase (NADP) | 5,10-Methylenetetrahydrofolate + Nicotinamide adenine dinucleotide phosphate <=> 5,10-Methenyltetrahydrofolate + Nicotinamide adenine dinucleotide phosphate - reduced | cytosol | 1.5.1.5 | JX_bin_33_GM001106 | -
Methenyltetrahydrofolate cyclohydrolase | H2O + 5,10-Methenyltetrahydrofolate <=> 10-Formyltetrahydrofolate + H+ | cytosol | 1.5.1.15, 3.5.4.9 | JX_bin_33_GM001106 | -
Tetrahydrofolate aminomethyltransferase | H2O + 5,10-Methenyltetrahydrofolate => 5-Formyltetrahydrofolate + H+ | cytosol | 2.1.2.10 | JX_bin_33_GM001105 | -
Aminomethyltransferase | 5-Formyltetrahydrofolate + H+ => H2O + 5,10-Methenyltetrahydrofolate | cytosol | 2.1.2.10 | - | -
Methylenetetrahydrofolate dehydrogenase  NAD | 5,10-Methylenetetrahydrofolate + Nicotinamide adenine dinucleotide => 5,10-Methenyltetrahydrofolate + Nicotinamide adenine dinucleotide - reduced | cytosol | 1.5.1.15 | JX_bin_33_GM001106 | -

Subsystem: Folate Metabolism